One subsystem of AGORA2 Staphylococcus aureus subsp aureus 21264, a genome-scale metabolic model of Staphylococcus aureus subsp aureus 21264, version 2.01: 9 reactions and 8 genes.

1. 6-phospho-beta-galactosidase, EC 3.2.1.85
   H2O + Lactose 6-phosphate <-> 6-Phospho-D-galactose + D-glucose  (cytosol)

2. 6-phospho-beta-galactosidase, EC 3.2.1.85
   H2O + Lactose 6-phosphate <-> 6-Phospho-D-galactose + beta D-glucose  (cytosol)
   Genes: SA21264_RS05520

3. galactose-6-phosphate isomerase, EC 5.3.1.26
   6-Phospho-D-galactose <-> D-Tagatose 6-phosphate  (cytosol)
   Genes: SA21264_RS05490 or SA21264_RS05495

4. Galactitol-1-phosphate dehydrogenase, EC 1.1.1.251
   Galactitol 1-phosphate + NAD+ <-> H+ + NADH + D-Tagatose 6-phosphate  (cytosol)
   Genes: SA21264_RS14215

5. Galactokinase, EC 2.7.1.6
   ATP + D-Galactose -> ADP + D-galactopyranose 1-phosphate + H+  (cytosol)

6. UDPglucose-Hexose-1-Phosphate Uridylyltransferase, EC 2.7.7.12
   D-galactopyranose 1-phosphate + UDPglucose <-> D-Glucose 1-phosphate + UDP-D-galactose(2-)  (cytosol)

7. UTP-Glucose-1-Phosphate Uridylyltransferase, EC 2.7.7.9
   D-Glucose 1-phosphate + H+ + UTP <-> Diphosphate + UDPglucose  (cytosol)
   Genes: SA21264_RS06135

8. UDPglucose 4-Epimerase, EC 5.1.3.2
   UDPglucose <-> UDP-D-galactose(2-)  (cytosol)
   Genes: SA21264_RS13670 or SA21264_RS13845

9. Tagatose-bisphosphate aldolase, EC 4.1.2.40
   D-Tagatose 1,6-biphosphate <-> Dihydroxyacetone phosphate + Glyceraldehyde 3-phosphate  (cytosol)
   Genes: SA21264_RS05505

Subsystem: Galactose metabolism